Pathway: Nucleotide metabolism - Shigella sp. PAMC 28760
KEGG pathway shq01232
Organism: Shigella sp. PAMC 28760 (Prokaryotes > Bacteria > Enterobacteria > Shigella)
The steps and any description are KEGG's general ones. This genome's genes are matched to them by orthology.
Class: Pathway map

Deoxyribonucleotide biosynthesis, ADP/GDP/CDP/UDP => dATP/dGTP/dCTP/dUTP (module M00053, complete in this genome)
1. ADP => dADP. dADP + Thioredoxin disulfide + H2O <=> Thioredoxin + ADP (R02017, EC 1.17.4.1). Catalysed by ribonucleoside-diphosphate reductase alpha chain: A0259_14990, A0259_16970; ribonucleoside-diphosphate reductase beta chain: A0259_14995, A0259_16975.
2. dADP <=> dATP. ATP + dADP <=> ADP + dATP (R01137, EC 2.7.4.6). Catalysed by nucleoside-diphosphate kinase: A0259_16305.
3. New starting compound: GDP => dGDP. dGDP + Thioredoxin disulfide + H2O <=> GDP + Thioredoxin (R02019, EC 1.17.4.1). Catalysed by ribonucleoside-diphosphate reductase alpha chain: A0259_14990, A0259_16970; ribonucleoside-diphosphate reductase beta chain: A0259_14995, A0259_16975.
4. dGDP <=> dGTP. ATP + dGDP <=> ADP + dGTP (R01857, EC 2.7.4.6). Catalysed by nucleoside-diphosphate kinase: A0259_16305.
5. New starting compound: CDP => dCDP. dCDP + Thioredoxin disulfide + H2O <=> Thioredoxin + CDP (R02024, EC 1.17.4.1). Catalysed by ribonucleoside-diphosphate reductase alpha chain: A0259_14990, A0259_16970; ribonucleoside-diphosphate reductase beta chain: A0259_14995, A0259_16975.
6. dCDP <=> dCTP. ATP + dCDP <=> ADP + dCTP (R02326, EC 2.7.4.6). Catalysed by nucleoside-diphosphate kinase: A0259_16305.
7. New starting compound: UDP <=> dUDP. dUDP + Thioredoxin disulfide + H2O <=> Thioredoxin + UDP (R02018, EC 1.17.4.1). Catalysed by ribonucleoside-diphosphate reductase alpha chain: A0259_14990, A0259_16970; ribonucleoside-diphosphate reductase beta chain: A0259_14995, A0259_16975.
8. dUDP <=> dUTP. ATP + dUDP <=> ADP + dUTP (R02331, EC 2.7.4.6). Catalysed by nucleoside-diphosphate kinase: A0259_16305.

Pyrimidine deoxyribonucleotide biosynthesis, UDP => dTTP (module M00938, complete in this genome)
1. UDP <=> dUDP. Reaction R02018 (A0259_14990, A0259_16970, A0259_14995, A0259_16975), as in step 7 of module M00053.
2. dUDP <=> dUTP. Reaction R02331 (A0259_16305), as in step 8 of module M00053.
3. dUTP => dUMP. dUTP + H2O <=> dUMP + Diphosphate (R02100, EC 3.6.1.23). Catalysed by dUTP diphosphatase: A0259_22065.
4. dUMP => dTMP. dUMP + 5,10-Methylenetetrahydrofolate <=> Dihydrofolate + dTMP (R02101, EC 2.1.1.45). Catalysed by thymidylate synthase: A0259_17740.
5. dTMP => dTDP. ATP + dTMP <=> ADP + dTDP (R02094, EC 2.7.4.9). Catalysed by dTMP kinase: A0259_09630.
6. dTDP <=> dTTP. ATP + dTDP <=> ADP + dTTP (R02093, EC 2.7.4.6). Catalysed by nucleoside-diphosphate kinase: A0259_16305.

Guanine ribonucleotide biosynthesis, IMP => GDP,GTP (module M00050, complete in this genome)
1. IMP => Xanthosine 5'-phosphate. IMP + NAD+ + H2O <=> Xanthosine 5'-phosphate + NADH + H+ (R01130, EC 1.1.1.205). Catalysed by IMP dehydrogenase: A0259_16255.
2. Xanthosine 5'-phosphate => GMP. ATP + Xanthosine 5'-phosphate + Ammonia <=> AMP + Diphosphate + GMP (R01230, EC 6.3.5.2). Catalysed by GMP synthase (glutamine-hydrolysing): guaA (A0259_16250). Alternatively: ATP + Xanthosine 5'-phosphate + L-Glutamine + H2O <=> AMP + Diphosphate + GMP + L-Glutamate (R01231, EC 6.3.5.2). Catalysed by GMP synthase (glutamine-hydrolysing): guaA.
3. GMP <=> GDP. ATP + GMP <=> ADP + GDP (R00332, EC 2.7.4.8). Catalysed by guanylate kinase: gmk (A0259_22105).
4. GDP <=> GTP. ATP + GDP <=> ADP + GTP (R00330, EC 2.7.4.6). Catalysed by nucleoside-diphosphate kinase: A0259_16305.

Pyrimidine ribonucleotide biosynthesis, UMP => UDP/UTP,CDP/CTP (module M00052, complete in this genome)
1. UMP <=> UDP. ATP + UMP <=> ADP + UDP (R00158, EC 2.7.4.22). Catalysed by uridylate kinase: A0259_04700.
2. UDP <=> UTP. ATP + UDP <=> ADP + UTP (R00156, EC 2.7.4.6). Catalysed by nucleoside-diphosphate kinase: A0259_16305.
3. UTP => CTP. ATP + UTP + Ammonia <=> ADP + Orthophosphate + CTP (R00571, EC 6.3.4.2). Catalysed by CTP synthase: pyrG (A0259_17470). Alternatively: ATP + UTP + L-Glutamine + H2O <=> ADP + Orthophosphate + CTP + L-Glutamate (R00573, EC 6.3.4.2). Catalysed by CTP synthase: pyrG.
4. CTP <=> CDP. ATP + CDP <=> ADP + CTP (R00570, EC 2.7.4.6). Catalysed by nucleoside-diphosphate kinase: A0259_16305.

Adenine ribonucleotide degradation, AMP => Urate (module M00958, complete in this genome)
1. AMP => IMP. Reaction R00181. No gene is listed for this step.
2. IMP => Inosine. IMP + H2O <=> Inosine + Orthophosphate (R01126, EC 3.1.3.5, 3.1.3.-). Catalysed by 5'-nucleotidase: A0259_07045; 5'/3'-nucleotidase: surE (A0259_17320); 5'-nucleotidase / UDP-sugar diphosphatase: ushA (A0259_06075); GMP/IMP 5'-nucleotidase: A0259_20750.
3. From the substrate of step 1: AMP => Adenosine. AMP + H2O <=> Adenosine + Orthophosphate (R00183, EC 3.1.3.5). Catalysed by 5'-nucleotidase: A0259_07045; 5'/3'-nucleotidase: surE; 5'-nucleotidase / UDP-sugar diphosphatase: ushA.
4. Adenosine => Inosine. Adenosine + H2O <=> Inosine + Ammonia (R01560, EC 3.5.4.4). Catalysed by adenosine deaminase: A0259_12140; purine-nucleoside/S-methyl-5'-thioadenosine phosphorylase / adenosine deaminase: A0259_16725.
5. Inosine <=> Hypoxanthine. Inosine + Orthophosphate <=> Hypoxanthine + alpha-D-Ribose 1-phosphate (R01863, EC 2.4.2.1). Catalysed by purine-nucleoside phosphorylase: deoD (A0259_03715); purine-nucleoside/S-methyl-5'-thioadenosine phosphorylase / adenosine deaminase: A0259_16725; purine/pyrimidine-nucleoside phosphorylase: A0259_05595.
6. Hypoxanthine => Xanthine. Hypoxanthine + NAD+ + H2O <=> Xanthine + NADH + H+ (R01768, EC 1.17.1.4). Catalysed by xanthine dehydrogenase molybdenum-binding subunit: A0259_17890; xanthine dehydrogenase YagR molybdenum-binding subunit: A0259_05095; xanthine dehydrogenase YagS FAD-binding subunit: A0259_05100; xanthine dehydrogenase FAD-binding subunit: A0259_17895; xanthine dehydrogenase iron-sulfur-binding subunit: A0259_17900; xanthine dehydrogenase YagT iron-sulfur-binding subunit: A0259_05105.
7. Xanthine => Urate. Xanthine + NAD+ + H2O <=> Urate + NADH + H+ (R02103, EC 1.17.1.4). Catalysed by xanthine dehydrogenase molybdenum-binding subunit: A0259_17890; xanthine dehydrogenase YagR molybdenum-binding subunit: A0259_05095; xanthine dehydrogenase YagS FAD-binding subunit: A0259_05100; xanthine dehydrogenase FAD-binding subunit: A0259_17895; xanthine dehydrogenase iron-sulfur-binding subunit: A0259_17900; xanthine dehydrogenase YagT iron-sulfur-binding subunit: A0259_05105.

Adenine ribonucleotide biosynthesis, IMP => ADP,ATP (module M00049, complete in this genome)
1. IMP => N6-(1,2-Dicarboxyethyl)-AMP. GTP + IMP + L-Aspartate <=> GDP + Orthophosphate + N6-(1,2-Dicarboxyethyl)-AMP (R01135, EC 6.3.4.4). Catalysed by adenylosuccinate synthase: A0259_02525.
2. N6-(1,2-Dicarboxyethyl)-AMP => AMP. N6-(1,2-Dicarboxyethyl)-AMP <=> Fumarate + AMP (R01083, EC 4.3.2.2). Catalysed by adenylosuccinate lyase: A0259_09810.
3. AMP <=> ADP. ATP + AMP <=> 2 ADP (R00127, EC 2.7.4.3). Catalysed by adenylate kinase: adk (A0259_06045).
4. ADP <=> ATP. ATP + NDP <=> ADP + Nucleoside triphosphate (R00331, EC 2.7.4.6). Catalysed by nucleoside-diphosphate kinase: A0259_16305.

Guanine ribonucleotide degradation, GMP => Urate (module M00959, complete in this genome)
1. GMP => Guanosine. GMP + H2O <=> Guanosine + Orthophosphate (R01227, EC 3.1.3.5, 3.1.3.-). Catalysed by 5'-nucleotidase: A0259_07045; 5'/3'-nucleotidase: surE; 5'-nucleotidase / UDP-sugar diphosphatase: ushA; GMP/IMP 5'-nucleotidase: A0259_20750.
2. Guanosine <=> Guanine. Guanosine + Orthophosphate <=> Guanine + alpha-D-Ribose 1-phosphate (R02147, EC 2.4.2.1). Catalysed by purine-nucleoside phosphorylase: deoD; purine-nucleoside/S-methyl-5'-thioadenosine phosphorylase / adenosine deaminase: A0259_16725; purine/pyrimidine-nucleoside phosphorylase: A0259_05595.
3. Guanine => Xanthine. Guanine + H2O <=> Xanthine + Ammonia (R01676, EC 3.5.4.3). Catalysed by guanine deaminase: A0259_17975.
4. Xanthine => Urate. Reaction R02103 (A0259_17890, A0259_05095, A0259_05100, A0259_17895, A0259_17900, A0259_05105), as in step 7 of module M00958.

Further reactions
  AMP => Adenine. AMP + H2O <=> Adenine + D-Ribose 5-phosphate (R00182, EC 3.2.2.4). Catalysed by AMP nucleosidase: A0259_13770; pyrimidine/purine-5'-nucleotide nucleosidase: A0259_17550.
  Adenine <=> AMP. AMP + Diphosphate <=> Adenine + 5-Phospho-alpha-D-ribose 1-diphosphate (R00190, EC 2.4.2.7). Catalysed by adenine phosphoribosyltransferase: A0259_06020.
  Adenine => Hypoxanthine. Adenine + H2O <=> Hypoxanthine + Ammonia (R01244, EC 3.5.4.2). Catalysed by adenine deaminase: A0259_22300.
  Hypoxanthine => IMP. IMP + Diphosphate <=> Hypoxanthine + 5-Phospho-alpha-D-ribose 1-diphosphate (R01132, EC 2.4.2.8). Catalysed by hypoxanthine phosphoribosyltransferase: A0259_04460.
  GMP => IMP. IMP + Ammonia + NADP+ <=> GMP + NADPH + H+ (R01134, EC 1.7.1.7). Catalysed by GMP reductase: A0259_04355.
  dGTP => Deoxyguanosine. dGTP + H2O <=> Deoxyguanosine + Triphosphate (R01856, EC 3.1.5.1). Catalysed by dGTPase: dgt (A0259_04650).
  dGMP => Deoxyguanosine. dGMP + H2O <=> Deoxyguanosine + Orthophosphate (R01968, EC 3.1.3.5, 3.1.3.89). Catalysed by 5'-nucleotidase: A0259_07045; 5'/3'-nucleotidase: surE; 5'-deoxynucleotidase: A0259_15270; 5'-nucleotidase / UDP-sugar diphosphatase: ushA.
  Deoxyguanosine <=> Guanine. Deoxyguanosine + Orthophosphate <=> Guanine + 2-Deoxy-D-ribose 1-phosphate (R01969, EC 2.4.2.1). Catalysed by purine-nucleoside phosphorylase: deoD.
  Guanine => GMP. GMP + Diphosphate <=> Guanine + 5-Phospho-alpha-D-ribose 1-diphosphate (R01229, EC 2.4.2.22, 2.4.2.8). Catalysed by hypoxanthine phosphoribosyltransferase: A0259_04460; xanthine phosphoribosyltransferase: A0259_05045.
  dGMP <=> dGDP. ATP + dGMP <=> ADP + dGDP (R02090, EC 2.7.4.8). Catalysed by guanylate kinase: gmk.
  CMP => Cytosine. CMP + H2O <=> Cytosine + D-Ribose 5-phosphate (R00510, EC 3.2.2.10). Catalysed by pyrimidine/purine-5'-nucleotide nucleosidase: A0259_17550.
  Cytosine => Uracil. Cytosine + H2O <=> Uracil + Ammonia (R00974, EC 3.5.4.1). Catalysed by cytosine/creatinine deaminase: A0259_05355.
  Uracil => UMP. UMP + Diphosphate <=> Uracil + 5-Phospho-alpha-D-ribose 1-diphosphate (R00966, EC 2.4.2.9). Catalysed by uracil phosphoribosyltransferase: upp (A0259_16200).
  UMP => Uridine. UMP + H2O <=> Uridine + Orthophosphate (R00963, EC 3.1.3.5, 3.1.3.-). Catalysed by 5'-nucleotidase: A0259_07045; 5'/3'-nucleotidase: surE; pyrimidine 5'-nucleotidase: A0259_03655; 5'-nucleotidase / UDP-sugar diphosphatase: ushA.
  Uridine => UMP. ATP + Uridine <=> ADP + UMP (R00964, EC 2.7.1.48). Catalysed by uridine kinase: A0259_14165.
  UMP => Uracil. UMP + H2O <=> Uracil + D-Ribose 5-phosphate (R12955, EC 3.2.2.10). Catalysed by pyrimidine/purine-5'-nucleotide nucleosidase: A0259_17550.
  Uridine => UMP. GTP + Uridine <=> GDP + UMP (R00968, EC 2.7.1.48). Catalysed by uridine kinase: A0259_14165.
  Uridine => Uracil. Uridine + H2O <=> Uracil + D-Ribose (R01080, EC 3.2.2.8). Catalysed by pyrimidine-specific ribonucleoside hydrolase: rihA (A0259_06930); ribosylpyrimidine nucleosidase: rihB (A0259_14630); non-specific riboncleoside hydrolase: A0259_03975.
  Uridine <=> Uracil. Uridine + Orthophosphate <=> Uracil + alpha-D-Ribose 1-phosphate (R01876, EC 2.4.2.2, 2.4.2.3). Catalysed by uridine phosphorylase: A0259_00680; purine/pyrimidine-nucleoside phosphorylase: A0259_05595.
  CMP => Cytidine. CMP + H2O <=> Cytidine + Orthophosphate (R00511, EC 3.1.3.5, 3.1.3.-). Catalysed by 5'-nucleotidase: A0259_07045; 5'/3'-nucleotidase: surE; pyrimidine 5'-nucleotidase: A0259_03655; 5'-nucleotidase / UDP-sugar diphosphatase: ushA.
  Cytidine => CMP. ATP + Cytidine <=> ADP + CMP (R00513, EC 2.7.1.48). Catalysed by uridine kinase: A0259_14165.
  CMP <=> CDP. ATP + CMP <=> ADP + CDP (R00512, EC 2.7.4.25). Catalysed by CMP/dCMP kinase: cmk (A0259_08655).
  Cytidine => CMP. GTP + Cytidine <=> GDP + CMP (R00517, EC 2.7.1.48). Catalysed by uridine kinase: A0259_14165.
  Cytidine => Uridine. Cytidine + H2O <=> Uridine + Ammonia (R01878, EC 3.5.4.5). Catalysed by cytidine deaminase: A0259_14525.
  Cytidine => Cytosine. Cytidine + H2O <=> Cytosine + D-Ribose (R02137, EC 3.2.2.8). Catalysed by pyrimidine-specific ribonucleoside hydrolase: rihA; ribosylpyrimidine nucleosidase: rihB; non-specific riboncleoside hydrolase: A0259_03975.
  Cytidine <=> Cytosine. Cytidine + Orthophosphate <=> Cytosine + alpha-D-Ribose 1-phosphate (R02296, EC 2.4.2.2). Catalysed by purine/pyrimidine-nucleoside phosphorylase: A0259_05595.
  dCTP => dCMP. dCTP + H2O <=> dCMP + Diphosphate (R01668, EC 3.6.1.65). Catalysed by (d)CTP diphosphatase: A0259_12855.
  dUMP => dUDP. ATP + dUMP <=> ADP + dUDP (R02098, EC 2.7.4.9). Catalysed by dTMP kinase: A0259_09630.
  dUMP => Deoxyuridine. dUMP + H2O <=> Deoxyuridine + Orthophosphate (R02102, EC 3.1.3.5, 3.1.3.89, 3.1.3.-). Catalysed by 5'-nucleotidase: A0259_07045; 5'/3'-nucleotidase: surE; 5'-deoxynucleotidase: A0259_15270; pyrimidine 5'-nucleotidase: A0259_03655; 5'-nucleotidase / UDP-sugar diphosphatase: ushA.
  Deoxyuridine => dUMP. ATP + Deoxyuridine <=> ADP + dUMP (R02099, EC 2.7.1.21). Catalysed by thymidine kinase: A0259_10275.
  dCMP => Deoxycytidine. dCMP + H2O <=> Deoxycytidine + Orthophosphate (R01664, EC 3.1.3.5, 3.1.3.89, 3.1.3.-). Catalysed by 5'-nucleotidase: A0259_07045; 5'/3'-nucleotidase: surE; 5'-deoxynucleotidase: A0259_15270; pyrimidine 5'-nucleotidase: A0259_03655; 5'-nucleotidase / UDP-sugar diphosphatase: ushA.
  dCMP <=> dCDP. ATP + dCMP <=> ADP + dCDP (R01665, EC 2.7.4.25). Catalysed by CMP/dCMP kinase: cmk.
  Deoxycytidine => Deoxyuridine. Deoxycytidine + H2O <=> Deoxyuridine + Ammonia (R02485, EC 3.5.4.5). Catalysed by cytidine deaminase: A0259_14525.
  dCTP => dUTP. dCTP + H2O <=> dUTP + Ammonia (R02325, EC 3.5.4.13). Catalysed by dCTP deaminase: A0259_14160.
  dTMP => Thymidine. dTMP + H2O <=> Thymidine + Orthophosphate (R01569, EC 3.1.3.5, 3.1.3.89, 3.1.3.-). Catalysed by 5'-nucleotidase: A0259_07045; 5'/3'-nucleotidase: surE; 5'-deoxynucleotidase: A0259_15270; pyrimidine 5'-nucleotidase: A0259_03655; 5'-nucleotidase / UDP-sugar diphosphatase: ushA.
  Thymidine => dTMP. ATP + Thymidine <=> ADP + dTMP (R01567, EC 2.7.1.21). Catalysed by thymidine kinase: A0259_10275.
  dTMP => Thymine. dTMP + H2O <=> Thymine + 2-Deoxy-D-ribose 1-phosphate (R12956, EC 3.2.2.10). Catalysed by pyrimidine/purine-5'-nucleotide nucleosidase: A0259_17550.
  Thymidine <=> Thymine. Thymidine + Orthophosphate <=> Thymine + 2-Deoxy-D-ribose 1-phosphate (R01570, EC 2.4.2.2, 2.4.2.4). Catalysed by thymidine phosphorylase: A0259_03705; purine/pyrimidine-nucleoside phosphorylase: A0259_05595.
  dTTP => dTMP. dTTP + H2O <=> dTMP + Diphosphate (R11323, EC 3.6.1.9, 3.6.1.-). Catalysed by nucleoside triphosphate diphosphatase: mazG (A0259_17475); nucleoside triphosphate pyrophosphatase: A0259_19960.
  Inosine <=> IMP. ATP + Inosine <=> ADP + IMP (R01131, EC 2.7.1.73). Catalysed by inosine kinase: A0259_06060.
  Adenosine <=> Adenine. Adenosine + Orthophosphate <=> Adenine + alpha-D-Ribose 1-phosphate (R01561, EC 2.4.2.1). Catalysed by purine-nucleoside phosphorylase: deoD; purine-nucleoside/S-methyl-5'-thioadenosine phosphorylase / adenosine deaminase: A0259_16725; purine/pyrimidine-nucleoside phosphorylase: A0259_05595.
  Xanthine => Xanthosine 5'-phosphate. Xanthosine 5'-phosphate + Diphosphate <=> Xanthine + 5-Phospho-alpha-D-ribose 1-diphosphate (R02142, EC 2.4.2.22, 2.4.2.8). Catalysed by hypoxanthine phosphoribosyltransferase: A0259_04460; xanthine phosphoribosyltransferase: A0259_05045.
  Xanthosine 5'-phosphate => Xanthosine. Xanthosine 5'-phosphate + H2O <=> Xanthosine + Orthophosphate (R02719, EC 3.1.3.5). Catalysed by 5'-nucleotidase: A0259_07045; 5'/3'-nucleotidase: surE; 5'-nucleotidase / UDP-sugar diphosphatase: ushA.
  Xanthosine <=> Xanthine. Xanthosine + Orthophosphate <=> Xanthine + alpha-D-Ribose 1-phosphate (R02297, EC 2.4.2.1). Catalysed by purine-nucleoside phosphorylase: deoD; purine/pyrimidine-nucleoside phosphorylase: A0259_05595.
  ATP => AMP. ATP + H2O <=> AMP + Diphosphate (R00087, EC 3.6.1.9). Catalysed by nucleoside triphosphate diphosphatase: mazG.
  ATP => dATP. ATP + Formate <=> dATP + CO2 + H2O (R11634, EC 1.1.98.6). Catalysed by ribonucleoside-triphosphate reductase (formate): A0259_02840.
  GTP => GMP. GTP + H2O <=> GMP + Diphosphate (R00426, EC 3.6.1.9). Catalysed by nucleoside triphosphate diphosphatase: mazG.
  GTP => dGTP. GTP + Formate <=> dGTP + CO2 + H2O (R11633, EC 1.1.98.6). Catalysed by ribonucleoside-triphosphate reductase (formate): A0259_02840.
  UTP => UMP. UTP + H2O <=> UMP + Diphosphate (R00662, EC 3.6.1.9, 3.6.1.-). Catalysed by nucleoside triphosphate diphosphatase: mazG; nucleoside triphosphate pyrophosphatase: A0259_19960; UTP pyrophosphatase: A0259_19175.
  UTP => dUTP. UTP + Formate <=> dUTP + CO2 + H2O (R11635, EC 1.1.98.6). Catalysed by ribonucleoside-triphosphate reductase (formate): A0259_02840.
  CTP => CMP. CTP + H2O <=> CMP + Diphosphate (R00515, EC 3.6.1.65, 3.6.1.9, 3.6.1.-). Catalysed by nucleoside triphosphate diphosphatase: mazG; nucleoside triphosphate pyrophosphatase: A0259_19960; (d)CTP diphosphatase: A0259_12855.
  CTP => dCTP. CTP + Formate <=> dCTP + CO2 + H2O (R11636, EC 1.1.98.6). Catalysed by ribonucleoside-triphosphate reductase (formate): A0259_02840.
  Guanosine <=> GMP. ATP + Guanosine <=> ADP + GMP (R01228, EC 2.7.1.73). Catalysed by inosine kinase: A0259_06060.
  XTP => Xanthosine 5'-phosphate. XTP + H2O <=> Xanthosine 5'-phosphate + Diphosphate (R02720, EC 3.6.1.66). Catalysed by XTP/dITP diphosphohydrolase: A0259_18330.
  dIDP <=> dITP. ATP + dIDP <=> ADP + dITP (R03530, EC 2.7.4.6). Catalysed by nucleoside-diphosphate kinase: A0259_16305.
  dITP => 2'-Deoxyinosine 5'-phosphate. dITP + H2O <=> 2'-Deoxyinosine 5'-phosphate + Diphosphate (R03531, EC 3.6.1.66). Catalysed by XTP/dITP diphosphohydrolase: A0259_18330.
  2'-Deoxyinosine 5'-phosphate => Deoxyinosine. 2'-Deoxyinosine 5'-phosphate + H2O <=> Deoxyinosine + Orthophosphate (R12958, EC 3.1.3.5, 3.1.3.89). Catalysed by 5'-nucleotidase: A0259_07045; 5'/3'-nucleotidase: surE; 5'-deoxynucleotidase: A0259_15270; 5'-nucleotidase / UDP-sugar diphosphatase: ushA.
  Deoxyinosine <=> Hypoxanthine. Deoxyinosine + Orthophosphate <=> Hypoxanthine + 2-Deoxy-D-ribose 1-phosphate (R02748, EC 2.4.2.1). Catalysed by purine-nucleoside phosphorylase: deoD.
  XTP => XDP. XTP + H2O <=> XDP + Orthophosphate (R12589, EC 3.6.1.73). Catalysed by inosine/xanthosine triphosphatase: yjjX (A0259_03770).
  ITP => IDP. ITP + H2O <=> IDP + Orthophosphate (R00719, EC 3.6.1.73). Catalysed by inosine/xanthosine triphosphatase: yjjX.
  IDP <=> ITP. ATP + IDP <=> ADP + ITP (R00722, EC 2.7.4.6). Catalysed by nucleoside-diphosphate kinase: A0259_16305.
  dAMP <=> dADP. ATP + dAMP <=> ADP + dADP (R01547, EC 2.7.4.3). Catalysed by adenylate kinase: adk.
  dAMP => Deoxyadenosine. dAMP + H2O <=> Deoxyadenosine + Orthophosphate (R02088, EC 3.1.3.5, 3.1.3.89). Catalysed by 5'-nucleotidase: A0259_07045; 5'/3'-nucleotidase: surE; 5'-deoxynucleotidase: A0259_15270; 5'-nucleotidase / UDP-sugar diphosphatase: ushA.
  Deoxyadenosine => Deoxyinosine. Deoxyadenosine + H2O <=> Deoxyinosine + Ammonia (R02556, EC 3.5.4.4). Catalysed by adenosine deaminase: A0259_12140.
  Deoxyadenosine <=> Adenine. Deoxyadenosine + Orthophosphate <=> Adenine + 2-Deoxy-D-ribose 1-phosphate (R02557, EC 2.4.2.1). Catalysed by purine-nucleoside phosphorylase: deoD.

Modules complete in this genome
  Adenine ribonucleotide biosynthesis, IMP => ADP,ATP (M00049)
  Guanine ribonucleotide biosynthesis, IMP => GDP,GTP (M00050)
  Pyrimidine ribonucleotide biosynthesis, UMP => UDP/UTP,CDP/CTP (M00052)
  Deoxyribonucleotide biosynthesis, ADP/GDP/CDP/UDP => dATP/dGTP/dCTP/dUTP (M00053)
  Pyrimidine deoxyribonucleotide biosynthesis, UDP => dTTP (M00938)
  Guanine ribonucleotide degradation, GMP => Urate (M00959)
  Adenine ribonucleotide degradation, AMP => Urate (M00958)
